One subsystem of SRR22360816_bin.25 (ParkinsonLab/Chicken_microbiome), a genome-scale metabolic model of an organism or community that the file does not name: 3 reactions and 1 gene.

reaction | equation | compartment | EC | gene rule | PMID
3-oxoadipate:NAD+ oxidoreductase | H+ + NADH + Maleylacetate -> NAD + 3-Oxoadipate | cytosol | 1.3.1.32 | k141_96311_4138_2714 | -
3-oxoadipate:NADP+ oxidoreductase | H+ + NADPH + Maleylacetate -> NADP + 3-Oxoadipate | cytosol | 1.3.1.32 | k141_96311_4138_2714 | -
maleylacetate reductase | H+ + NADH + 5-Methylmaleylacetate -> NAD + 2-Methyl-3-oxoadipate | cytosol | 1.3.1.32 | k141_96311_4138_2714 | -

Subsystem: gamma-resorcylate degradation I